SRR9220606.asm1 (Gibbons-Lab/2021_microbiome_course_data): Transport (part 1 of 2)
Organism: an organism or community that the file does not name
231 reactions and 258 genes.
The model file names no subsystems; reactions are grouped by the subsystem or pathway that their identifiers have in BiGG, VMH, KEGG or MetaCyc, so a group may be only a fragment of its pathway.

reaction | equation | compartment | EC | gene rule | PMID
2  hydroxymethyl phenol transport inout via proton symport | 2 Hydroxymethyl phenol [extracellular space] + H+ [extracellular space] <-> 2 Hydroxymethyl phenol [cytosol] + H+ [cytosol] | several | - | - | -
2 Phosphoglycolate transport inout via proton symport | 2-Phosphoglycolate [extracellular space] + H+ [extracellular space] <-> 2-Phosphoglycolate [cytosol] + H+ [cytosol] | several | - | - | -
3  AMP transport inout via proton symport | 3 AMP [extracellular space] + H+ [extracellular space] -> 3 AMP [cytosol] + H+ [cytosol] | several | - | - | -
3  CMP transport in via proton symport | 3 CMP [extracellular space] + H+ [extracellular space] -> 3 CMP [cytosol] + H+ [cytosol] | several | - | - | -
3 methylbutanoic acid transport H symport | 3 methylbutanoic acid [cytosol] + H+ [cytosol] <-> 3 methylbutanoic acid [extracellular space] + H+ [extracellular space] | several | - | - | -
3  UMP transport in via proton symport | 3 UMP [extracellular space] + H+ [extracellular space] -> 3 UMP [cytosol] + H+ [cytosol] | several | - | - | -
Trans-4-Hydroxy-L-proline transport (transport mechanism unknown - evidence from biolog data) | Trans 4 Hydroxy L proline [extracellular space] <-> Trans 4 Hydroxy L proline [cytosol] | several | - | - | -
4-hydroxy-L-threonine transport | 4-Hydroxy-L-threonine [extracellular space] <-> 4-Hydroxy-L-threonine [periplasm] | several | - | k141_597_36 or k141_61_23 or k141_949_212 | -
N-Acetyl-D-glucosamine transport via PEP:Pyr PTS | N-Acetyl-D-glucosamine [extracellular space] + Phosphoenolpyruvate [cytosol] -> N-Acetyl-D-glucosamine 6-phosphate [cytosol] + Pyruvate [cytosol] | several | - | k141_601_162 or k141_949_33 or (k141_770_118 and k141_949_33) or (k141_576_92 and k141_601_162 and k141_770_118 and k141_949_33) | -
Galactose transport via PTS | D-Galactose [extracellular space] + Phosphoenolpyruvate [cytosol] <-> D-Galactose 6-phosphate [cytosol] + Pyruvate [cytosol] | several | - | k141_813_44 and k141_832_181 and k141_949_33 | -
Lactose transport via PEP:Pyr PTS | Lactose [extracellular space] + Phosphoenolpyruvate [cytosol] <-> Lactose-6-phosphate [cytosol] + Pyruvate [cytosol] | several | - | k141_813_44 and k141_832_181 | -
Adenosine transport in via proton symport | Adenosine [extracellular space] + H+ [extracellular space] -> Adenosine [cytosol] + H+ [cytosol] | several | - | k141_814_5 | -
Dipeptide transport via ABC system ala-gln | Ala-Gln [extracellular space] + ATP [cytosol] + H2O [cytosol] -> ADP [cytosol] + Ala-Gln [cytosol] + H+ [cytosol] + Phosphate [cytosol] | several | - | k141_575_36 | -
Dipeptide transport via ABC system ala-gly | L-alanylglycine [extracellular space] + ATP [cytosol] + H2O [cytosol] -> ADP [cytosol] + L-alanylglycine [cytosol] + H+ [cytosol] + Phosphate [cytosol] | several | - | k141_575_36 | -
Dipeptide transport via ABC system ala-his | Ala-His [extracellular space] + ATP [cytosol] + H2O [cytosol] -> ADP [cytosol] + Ala-His [cytosol] + H+ [cytosol] + Phosphate [cytosol] | several | - | k141_575_36 | -
Dipeptide transport via ABC system ala-leu | Ala-Leu [extracellular space] + ATP [cytosol] + H2O [cytosol] -> ADP [cytosol] + Ala-Leu [cytosol] + H+ [cytosol] + Phosphate [cytosol] | several | - | k141_575_36 | -
Dipeptide transport via ABC system ala-thr | Ala-L-Thr-L [extracellular space] + ATP [cytosol] + H2O [cytosol] -> ADP [cytosol] + Ala-L-Thr-L [cytosol] + H+ [cytosol] + Phosphate [cytosol] | several | - | k141_575_36 | -
L-alanine transport via ABC system | L-Alanine [extracellular space] + ATP [cytosol] + H2O [cytosol] -> ADP [cytosol] + L-Alanine [cytosol] + H+ [cytosol] + Phosphate [cytosol] | several | - | k141_61_193 or k141_770_103 or k141_949_495 or k141_949_496 or (k141_249_49 and k141_249_50 and k141_249_51 and k141_249_52) | -
D-Allose transport (transport mechanism unknown - evidence from biolog data) | D-Allose [extracellular space] <-> D-Allose [cytosol] | several | - | - | -
Arbutin transport via PEPPyr PTS | Arbutin [extracellular space] + Phosphoenolpyruvate [cytosol] -> Arbutin 6-phosphate [cytosol] + Pyruvate [cytosol] | several | - | k141_949_33 or (k141_61_116 and k141_949_33) | -
L-arabinose transport via ABC system | L-Arabinose [extracellular space] + ATP [cytosol] + H2O [cytosol] -> ADP [cytosol] + L-Arabinose [cytosol] + H+ [cytosol] + Phosphate [cytosol] | several | 3.6.3.17 | k141_601_51 | -
L-arabinose transport via proton symport | L-Arabinose [extracellular space] + H+ [extracellular space] -> L-Arabinose [cytosol] + H+ [cytosol] | several | - | k141_601_48 or k141_601_52 or k141_832_125 | -
L-ascorbate transport via PEP:Pyr PTS | L-Ascorbate [extracellular space] + Phosphoenolpyruvate [cytosol] -> L-ascorbate-6-phosphate [cytosol] + Pyruvate [cytosol] | several | - | k141_949_156 and k141_949_157 and k141_949_33 | -
L asparagine reversible transport via proton symport | L-Asparagine [extracellular space] + H+ [extracellular space] -> L-Asparagine [cytosol] + H+ [cytosol] | several | - | k141_61_53 or k141_807_170 or k141_949_309 | -
Arsenite transport via diffusion (extracellular to cytoplasm) | Arsenite [cytosol] <-> Arsenite [extracellular space] | several | - | k141_949_524 | -
Arsenate transporter | Arsenate [cytosol] -> Arsenate [extracellular space] | several | - | k141_949_524 | -
L-aspartate transport via ABC system | L-Aspartate [extracellular space] + ATP [cytosol] + H2O [cytosol] -> ADP [cytosol] + L-Aspartate [cytosol] + H+ [cytosol] + Phosphate [cytosol] | several | 3.6.3.21 | k141_61_193 or k141_770_103 or k141_949_495 or k141_949_496 or (k141_949_495 and k141_949_496) or (k141_770_103 and k141_770_104 and k141_770_105 and k141_770_106) | -
L aspartate reversible transport via proton symport | L-Aspartate [extracellular space] + H+ [extracellular space] -> L-Aspartate [cytosol] + H+ [cytosol] | several | - | k141_140_8 or k141_61_53 or k141_807_170 or k141_832_121 or k141_949_309 | -
Beta Alanine transport in via proton symport | Beta-Alanine [extracellular space] + H+ [extracellular space] -> Beta-Alanine [cytosol] + H+ [cytosol] | several | - | k141_949_309 | -
Butanesulfonate transport via ABC system | ATP [cytosol] + Butanesulfonate [extracellular space] + H2O [cytosol] -> ADP [cytosol] + Butanesulfonate [cytosol] + H+ [cytosol] + Phosphate [cytosol] | several | - | k141_597_49 and k141_965_52 | -
Calcium efflux  via ABC system | ATP [cytosol] + Calcium [cytosol] + H2O [cytosol] -> ADP [cytosol] + Calcium [extracellular space] + H+ [cytosol] + Phosphate [cytosol] | several | 3.6.3.8 | k141_576_56 or k141_949_435 | -
Calcium transport inout via proton antiporter | Calcium [cytosol] + H+ [extracellular space] -> Calcium [extracellular space] + H+ [cytosol] | several | - | k141_449_16 | -
Cadmium transport out via ABC system | ATP [cytosol] + Cadmium [cytosol] + H2O [cytosol] -> ADP [cytosol] + Cadmium [extracellular space] + H+ [cytosol] + Phosphate [cytosol] | several | 3.6.3.3, 3.6.3.46 | k141_249_36 or k141_576_148 | -
Cellobiose transport via ATP transporter | ATP [cytosol] + Cellobiose [extracellular space] + H2O [cytosol] -> ADP [cytosol] + Cellobiose [cytosol] + H+ [cytosol] + Phosphate [cytosol] | several | - | k141_449_107 and k141_449_46 | -
Choline sulfate transport in via ABC system | ATP [cytosol] + Choline sulfate [extracellular space] + H2O [cytosol] -> ADP [cytosol] + Choline sulfate [cytosol] + H+ [cytosol] + Phosphate [cytosol] | several | - | k141_711_117 and k141_711_118 and k141_711_119 | -
L-carnitine transport via ABC system | ATP [cytosol] + L-Carnitine [extracellular space] + H2O [cytosol] -> ADP [cytosol] + L-Carnitine [cytosol] + H+ [cytosol] + Phosphate [cytosol] | several | - | (k141_711_117 and k141_711_118 and k141_711_119) or (k141_711_117 and k141_711_120 and k141_949_335) | -
Cytosine transport in via proton symport | Cytosine [extracellular space] + H+ [extracellular space] -> Cytosine [cytosol] + H+ [cytosol] | several | - | k141_602_121 | -
L-cysteine transport via ABC system | ATP [cytosol] + L-Cysteine [extracellular space] + H2O [cytosol] -> ADP [cytosol] + L-Cysteine [cytosol] + H+ [cytosol] + Phosphate [cytosol] | several | 3.6.3.21 | k141_61_193 or k141_770_103 or k141_949_495 or k141_949_496 or (k141_345_2 and k141_949_495) | -
Cytidine transport in via proton symport | Cytidine [extracellular space] + H+ [extracellular space] -> Cytidine [cytosol] + H+ [cytosol] | several | - | k141_814_5 or k141_949_47 | -
Major Facilitator(MFS) TCDB:2.A.1.14.6 | Chloride [extracellular space] <-> Chloride [cytosol] | several | - | k141_711_116 | -
D-alanine transport via proton symport | D-Alanine [extracellular space] + H+ [extracellular space] -> D-Alanine [cytosol] + H+ [cytosol] | several | - | k141_807_105 or k141_813_4 or k141_814_10 or k141_832_60 | -
Dodecanoate transport via proton symport | Dodecanoate (n-C12:0) [periplasm] + H+ [periplasm] -> Dodecanoate (n-C12:0) [cytosol] + H+ [cytosol] | several | - | k141_949_114 | -
Dihydroxyacetone transport via facilitated diffusion | Dihydroxyacetone [extracellular space] <-> Dihydroxyacetone [cytosol] | several | - | k141_247_30 | -
Dipeptide transport via ABC system  ala asp | Ala L asp L [extracellular space] + ATP [cytosol] + H2O [cytosol] -> ADP [cytosol] + Ala L asp L [cytosol] + H+ [cytosol] + Phosphate [cytosol] | several | - | k141_575_36 or (k141_449_132 and k141_449_47 and k141_449_48 and k141_449_49) | -
Dipeptide transport via ABC system  gly glu | ATP [cytosol] + Gly glu L [extracellular space] + H2O [cytosol] -> ADP [cytosol] + Gly glu L [cytosol] + H+ [cytosol] + Phosphate [cytosol] | several | - | k141_575_36 or (k141_449_132 and k141_449_47 and k141_449_48 and k141_449_49) | -
Dipeptide transport via ABC system  met ala | ATP [cytosol] + H2O [cytosol] + Met L ala L C8H16N2O3S [extracellular space] -> ADP [cytosol] + H+ [cytosol] + Met L ala L C8H16N2O3S [cytosol] + Phosphate [cytosol] | several | - | k141_575_36 or (k141_449_132 and k141_449_47 and k141_449_48 and k141_449_49) | -
Dipeptide transport via ABC system  gly asp | ATP [cytosol] + Gly asp L [extracellular space] + H2O [cytosol] -> ADP [cytosol] + Gly asp L [cytosol] + H+ [cytosol] + Phosphate [cytosol] | several | - | k141_575_36 or (k141_449_132 and k141_449_47 and k141_449_48 and k141_449_49) | -
Dipeptide transport via ABC system  gly pro L | ATP [cytosol] + Gly pro L C7H12N2O3 [extracellular space] + H2O [cytosol] -> ADP [cytosol] + Gly pro L C7H12N2O3 [cytosol] + H+ [cytosol] + Phosphate [cytosol] | several | - | k141_575_36 or (k141_449_132 and k141_449_47 and k141_449_48 and k141_449_49) | -
Dipeptide transport via ABC system  cgly | ATP [cytosol] + Cys Gly [extracellular space] + H2O [cytosol] -> ADP [cytosol] + Cys Gly [cytosol] + H+ [cytosol] + Phosphate [cytosol] | several | - | k141_575_36 or (k141_449_132 and k141_449_47 and k141_449_48 and k141_449_49) | -
Dipeptide transport via ABC system  ala glu | Ala L glu L [extracellular space] + ATP [cytosol] + H2O [cytosol] -> ADP [cytosol] + Ala L glu L [cytosol] + H+ [cytosol] + Phosphate [cytosol] | several | - | k141_575_36 or (k141_449_132 and k141_449_47 and k141_449_48 and k141_449_49) | -
Dipeptide transport via ABC system  gly asn | ATP [cytosol] + Gly asn L [extracellular space] + H2O [cytosol] -> ADP [cytosol] + Gly asn L [cytosol] + H+ [cytosol] + Phosphate [cytosol] | several | - | k141_575_36 or (k141_449_132 and k141_449_47 and k141_449_48 and k141_449_49) | -
5-Deoxy-D-ribose transport by diffusion | 5'-deoxyribose [cytosol] -> 5'-deoxyribose [extracellular space] | several | - | - | -
D-serine transport via proton symport | H+ [extracellular space] + D-Serine [extracellular space] -> H+ [cytosol] + D-Serine [cytosol] | several | - | k141_807_105 or k141_813_4 or k141_832_60 | -
1-deoxy-d-xyluose transport | 1-deoxy-D-xylulose [extracellular space] <-> 1-deoxy-D-xylulose [periplasm] | several | - | k141_597_36 or k141_61_23 or k141_949_212 | -
Ethanesulfonate transport via ABC system | ATP [cytosol] + Ethanesulfonate [extracellular space] + H2O [cytosol] -> ADP [cytosol] + Ethanesulfonate [cytosol] + H+ [cytosol] + Phosphate [cytosol] | several | - | k141_597_49 and k141_965_52 | -
Iron (II) transport via ABC system | ATP [cytosol] + Fe2+ [extracellular space] + H2O [cytosol] -> ADP [cytosol] + Fe2+ [cytosol] + H+ [cytosol] + Phosphate [cytosol] | several | - | k141_1067_6 or k141_249_85 or (k141_1067_4 and k141_770_36) or (k141_1067_4 and k141_770_34 and k141_770_36) or (k141_345_46 and k141_770_34 and k141_965_21) | -
Iron transport from ferric-dicitrate via ABC system | ATP [cytosol] + Fe(III)dicitrate [extracellular space] + H2O [cytosol] -> ADP [cytosol] + 2 Citrate [cytosol] + Iron (Fe3+) [cytosol] + H+ [cytosol] + Phosphate [cytosol] | several | - | k141_1067_4 and k141_770_36 | -
Citrate transport via acetate antiport | Acetate [extracellular space] + Citrate [cytosol] -> Acetate [cytosol] + Citrate [extracellular space] | several | - | k141_534_50 | -
Iron  III  dicitrate transport via ABC system | ATP [cytosol] + 2 Citrate [extracellular space] + Iron (Fe3+) [extracellular space] + H2O [cytosol] -> ADP [cytosol] + 2 Citrate [cytosol] + Iron (Fe3+) [cytosol] + H+ [cytosol] + Phosphate [cytosol] | several | - | k141_345_49 or k141_814_261 or k141_965_21 or (k141_770_35 and k141_770_36) or (k141_814_260 and k141_814_261) or (k141_814_260 and k141_965_21) | -
Ferric iron uptake, plasma membrane | Iron (Fe3+) [extracellular space] <-> Iron (Fe3+) [cytosol] | several | - | k141_814_7 or (k141_814_7 and k141_814_8) | -
Iron (III) transport via ABC system | ATP [cytosol] + Iron (Fe3+) [extracellular space] + H2O [cytosol] -> ADP [cytosol] + Iron (Fe3+) [cytosol] + H+ [cytosol] + Phosphate [cytosol] | several | 3.6.3.30 | k141_1039_19 or k141_576_4 or k141_814_260 or k141_814_261 or k141_965_21 or k141_965_22 or (k141_345_46 and k141_770_34) or (k141_576_4 and k141_814_261) or (k141_576_4 and k141_965_21) or (k141_814_260 and k141_965_21) or (k141_814_261 and k141_965_22) or (k141_965_21 and k141_965_22) | -
Formate transport in via proton symport | Formate [extracellular space] + H+ [extracellular space] -> Formate [cytosol] + H+ [cytosol] | several | - | k141_965_81 | -
D-fructose transport via PEP:Pyr PTS | D-Fructose [extracellular space] + Phosphoenolpyruvate [cytosol] -> D-Fructose 1-phosphate [cytosol] + Pyruvate [cytosol] | several | - | k141_602_38 or k141_949_157 or k141_949_305 or k141_949_95 or (k141_45_166 and k141_45_168) or (k141_45_166 and k141_602_36) or (k141_45_166 and k141_949_33) or (k141_45_167 and k141_949_33) or (k141_45_168 and k141_949_33) or (k141_949_33 and k141_949_95) or (k141_45_166 and k141_45_168 and k141_602_36) or (k141_45_166 and k141_45_167 and k141_45_168 and k141_949_33) | -
Fumarate reversible transport via symport | Fumarate [extracellular space] + H+ [extracellular space] -> Fumarate [cytosol] + H+ [cytosol] | several | - | k141_909_3 or k141_949_453 | -
D-galactonate transport via proton symport, reversible | D-Galactonate [extracellular space] + H+ [extracellular space] -> D-Galactonate [cytosol] + H+ [cytosol] | several | - | k141_601_101 | -
Galactarate transport in via proton symport | D Galactarate [extracellular space] + H+ [extracellular space] -> D Galactarate [cytosol] + H+ [cytosol] | several | - | k141_601_101 | -
Galactitol transport via PEP:Pyr PTS | Galactitol [extracellular space] + Phosphoenolpyruvate [cytosol] -> Galactitol 1-phosphate [cytosol] + Pyruvate [cytosol] | several | - | k141_949_33 or (k141_949_100 and k141_949_99) or (k141_949_33 and k141_949_99) | -
D-galacturonate transport via proton symport, reversible | D-Galacturonate [extracellular space] + H+ [extracellular space] -> D-Galacturonate [cytosol] + H+ [cytosol] | several | - | k141_832_222 | -
D-galactose transport via ABC system | ATP [cytosol] + D-Galactose [extracellular space] + H2O [cytosol] -> ADP [cytosol] + D-Galactose [cytosol] + H+ [cytosol] + Phosphate [cytosol] | several | 3.6.3.17 | k141_949_316 or (k141_1039_16 and k141_1039_17 and k141_1039_18) | -
D galactose transport in via proton symport | D-Galactose [extracellular space] + H+ [extracellular space] -> D-Galactose [cytosol] + H+ [cytosol] | several | - | k141_247_88 or k141_534_78 or k141_601_48 | -
D-glucosamine transport via PEP:Pyr PTS | D-Glucosamine [extracellular space] + Phosphoenolpyruvate [cytosol] -> D-Glucosamine 6-phosphate [cytosol] + Pyruvate [cytosol] | several | - | k141_601_162 or k141_807_65 or k141_949_33 or (k141_770_118 and k141_949_33) | -
Gamma butyrobetaine transport in via ABC system | ATP [cytosol] + Gamma-butyrobetaine [extracellular space] + H2O [cytosol] -> ADP [cytosol] + Gamma-butyrobetaine [cytosol] + H+ [cytosol] + Phosphate [cytosol] | several | - | k141_711_117 and k141_711_118 and k141_711_119 | -
D gluconate transport via proton symport | D Gluconate [extracellular space] + H+ [extracellular space] -> D Gluconate [cytosol] + H+ [cytosol] | several | - | k141_249_80 | -
D-gluconate transport via proton symport, reversible | D-Gluconate [extracellular space] + H+ [extracellular space] -> D-Gluconate [cytosol] + H+ [cytosol] | several | - | k141_249_80 | -
D-glucuronate transport via proton symport, reversible | D-Glucuronate [extracellular space] + H+ [extracellular space] -> D-Glucuronate [cytosol] + H+ [cytosol] | several | - | k141_601_137 or k141_832_222 | -
D-glucose transport via ABC system | ATP [cytosol] + D-Glucose [extracellular space] + H2O [cytosol] -> ADP [cytosol] + D-Glucose [cytosol] + H+ [cytosol] + Phosphate [cytosol] | several | 3.6.3.17 | (k141_249_54 and k141_449_117) or (k141_449_117 and k141_449_123) or (k141_1039_16 and k141_1039_17 and k141_1039_18) or (k141_249_54 and k141_249_55 and k141_249_56) | -
D-glucose transport via PEP:Pyr PTS | D-Glucose [extracellular space] + Phosphoenolpyruvate [cytosol] -> D-Glucose 6-phosphate [cytosol] + Pyruvate [cytosol] | several | - | k141_601_162 or k141_61_116 or (k141_45_166 and k141_949_33) or (k141_45_167 and k141_949_33) or (k141_45_168 and k141_949_33) or (k141_576_92 and k141_949_33) or (k141_602_42 and k141_949_32) or (k141_814_80 and k141_949_33) or (k141_576_92 and k141_601_112 and k141_949_33) | -
L-glutamine transport via ABC system | ATP [cytosol] + L-Glutamine [extracellular space] + H2O [cytosol] -> ADP [cytosol] + L-Glutamine [cytosol] + H+ [cytosol] + Phosphate [cytosol] | several | 3.6.3.21 | k141_61_193 or k141_770_103 or k141_949_495 or k141_949_496 or k141_949_581 or (k141_1001_25 and k141_770_103) or (k141_1001_26 and k141_949_581) or (k141_949_493 and k141_949_495 and k141_949_496) or (k141_1001_26 and k141_770_103 and k141_770_104 and k141_949_495) | -
Glucan transport via ATP transporter | ATP [cytosol] + Beta-1,3/1,4-glucan (Barley, n=6, Glc beta1->3,4 Glc) [extracellular space] + H2O [cytosol] -> ADP [cytosol] + Beta-1,3/1,4-glucan (Barley, n=6, Glc beta1->3,4 Glc) [cytosol] + H+ [cytosol] + Phosphate [cytosol] | several | - | k141_949_292 | -
Glucan transport via ATP transporter | ATP [cytosol] + Beta-1,3/1,4-glucan (Barley, n=4, Glc beta1->3,4 Glc) [extracellular space] + H2O [cytosol] -> ADP [cytosol] + Beta-1,3/1,4-glucan (Barley, n=4, Glc beta1->3,4 Glc) [cytosol] + H+ [cytosol] + Phosphate [cytosol] | several | - | k141_949_292 | -
L-glutamate transport via ABC system | ATP [cytosol] + L-Glutamate [extracellular space] + H2O [cytosol] -> ADP [cytosol] + L-Glutamate [cytosol] + H+ [cytosol] + Phosphate [cytosol] | several | 3.6.3.21 | k141_61_193 or k141_770_103 or k141_949_495 or k141_949_496 or (k141_1001_24 and k141_1001_25) or (k141_949_495 and k141_949_496) or (k141_770_103 and k141_770_104 and k141_770_105 and k141_770_106) | -
L glutamate transport via proton symport  reversible | L-Glutamate [extracellular space] + H+ [extracellular space] -> L-Glutamate [cytosol] + H+ [cytosol] | several | - | k141_140_8 or k141_832_121 or k141_949_309 | -
Na+/glutamate symport | L-Glutamate [extracellular space] + Sodium [extracellular space] -> L-Glutamate [cytosol] + Sodium [cytosol] | several | - | k141_140_8 or k141_45_15 or k141_814_235 or k141_832_121 | -
Glycerol 3 phosphate transport in via proton symport | Glycerol 3-phosphate [extracellular space] + H+ [extracellular space] -> Glycerol 3-phosphate [cytosol] + H+ [cytosol] | several | - | k141_949_202 | -
Glycine betaine transport via ABC system | ATP [cytosol] + Glycine betaine [extracellular space] + H2O [cytosol] -> ADP [cytosol] + Glycine betaine [cytosol] + H+ [cytosol] + Phosphate [cytosol] | several | - | k141_711_117 or k141_949_448 or (k141_601_197 and k141_601_198) or (k141_711_117 and k141_711_118) or (k141_711_117 and k141_711_118 and k141_711_119) or (k141_711_117 and k141_711_118 and k141_949_334) or (k141_711_117 and k141_711_120 and k141_949_335) | -
Glycine betaine transport via proton symport, reversible | Glycine betaine [extracellular space] + H+ [extracellular space] -> Glycine betaine [cytosol] + H+ [cytosol] | several | - | k141_61_267 | -
Sn-Glycerol 3-phosphate transport via ABC system | ATP [cytosol] + Glycerol 3-phosphate [extracellular space] + H2O [cytosol] -> ADP [cytosol] + Glycerol 3-phosphate [cytosol] + H+ [cytosol] + Phosphate [cytosol] | several | 3.6.3.20 | (k141_249_55 and k141_249_56) or (k141_249_53 and k141_249_54 and k141_601_51) | -
Glycerol-3-phosphate : phosphate antiporter | Glycerol 3-phosphate [extracellular space] + Phosphate [cytosol] -> Glycerol 3-phosphate [cytosol] + Phosphate [extracellular space] | several | - | k141_832_198 or k141_949_202 | -
Gly-Cys ABC transporters | ATP [cytosol] + Gly-Cys [extracellular space] + H2O [cytosol] -> ADP [cytosol] + Gly-Cys [cytosol] + Phosphate [cytosol] | several | - | k141_575_36 | -
Dipeptide transport via ABC system gly-gln | ATP [cytosol] + Gly-Gln [extracellular space] + H2O [cytosol] -> ADP [cytosol] + Gly-Gln [cytosol] + H+ [cytosol] + Phosphate [cytosol] | several | - | k141_575_36 | -
Tripeptide transport | ATP [cytosol] + Glycine-glycine-glutamine tripeptide [extracellular space] + H2O [cytosol] -> ADP [cytosol] + Glycine-glycine-glutamine tripeptide [cytosol] + H+ [cytosol] + Phosphate [cytosol] | several | - | k141_575_36 | -
Gly-Leu ABC transporters | ATP [cytosol] + Gly-Leu [extracellular space] + H2O [cytosol] -> ADP [cytosol] + Gly-Leu [cytosol] + Phosphate [cytosol] | several | - | k141_575_36 | -
Dipeptide transport via ABC system gly-met | ATP [cytosol] + Gly-Met [extracellular space] + H2O [cytosol] -> ADP [cytosol] + Gly-Met [cytosol] + H+ [cytosol] + Phosphate [cytosol] | several | - | k141_575_36 | -
Gly-Phe ABC transporters | ATP [cytosol] + Gly-Phe [extracellular space] + H2O [cytosol] -> ADP [cytosol] + Gly-Phe [cytosol] + Phosphate [cytosol] | several | - | k141_575_36 | -
Gly-Try ABC transporters | ATP [cytosol] + Gly-Tyr [extracellular space] + H2O [cytosol] -> ADP [cytosol] + Gly-Tyr [cytosol] + Phosphate [cytosol] | several | - | k141_575_36 | -
Glycine transport via ABC system | ATP [cytosol] + Glycine [periplasm] + H2O [cytosol] -> ADP [cytosol] + Glycine [cytosol] + H+ [cytosol] + Phosphate [cytosol] | several | - | (k141_770_103 and k141_770_105 and k141_949_495) or (k141_249_50 and k141_249_51 and k141_249_52 and k141_949_509) | -
Glutathione transport | ATP [cytosol] + Reduced glutathione [extracellular space] + H2O [cytosol] -> ADP [cytosol] + Reduced glutathione [cytosol] + H+ [cytosol] + Phosphate [cytosol] | several | - | (k141_1001_54 and k141_449_48) or (k141_345_2 and k141_949_495) or (k141_949_495 and k141_949_496) or (k141_1001_54 and k141_1001_57 and k141_449_108 and k141_597_15) or (k141_1001_54 and k141_1001_57 and k141_449_108 and k141_949_292) or (k141_1001_54 and k141_449_106 and k141_449_108 and k141_597_15) or (k141_1001_54 and k141_449_106 and k141_449_108 and k141_949_292) or (k141_1001_54 and k141_449_108 and k141_597_15 and k141_949_291) or (k141_1001_54 and k141_449_108 and k141_949_291 and k141_949_292) | -
H2s transport (diffusion) | Hydrogen sulfide [cytosol] <-> Hydrogen sulfide [extracellular space] | several | - | none (spontaneous) | -
Bicarbonate transport via ABC | ATP [cytosol] + H2O [cytosol] + Bicarbonate [extracellular space] -> ADP [cytosol] + H+ [cytosol] + Bicarbonate [cytosol] + Phosphate [cytosol] | several | - | k141_1001_42 | -
Hexadecanoate transport via proton symport | H+ [periplasm] + Hexadecanoate (n-C16:0) [periplasm] -> H+ [cytosol] + Hexadecanoate (n-C16:0) [cytosol] | several | - | k141_949_116 | -
Heme transport via ABC system | ATP [cytosol] + H2O [cytosol] + Protoheme [extracellular space] -> ADP [cytosol] + H+ [cytosol] + Protoheme [cytosol] + Phosphate [cytosol] | several | 3.6.3.41 | k141_345_46 and k141_965_21 | -
Hexanesulfonate transport via ABC system | ATP [cytosol] + H2O [cytosol] + Hexanesulfonate [extracellular space] -> ADP [cytosol] + H+ [cytosol] + Hexanesulfonate [cytosol] + Phosphate [cytosol] | several | - | k141_597_49 and k141_965_52 | -
Mercury transport | Mercury charged 2 [extracellular space] <-> Mercury charged 2 [cytosol] | several | - | - | -
L-histidine transport via ABC system | ATP [cytosol] + H2O [cytosol] + L-Histidine [extracellular space] -> ADP [cytosol] + H+ [cytosol] + L-Histidine [cytosol] + Phosphate [cytosol] | several | 3.6.3.21 | k141_61_193 or k141_770_103 or k141_949_143 or k141_949_144 or k141_949_145 or k141_949_146 or k141_949_495 or k141_949_496 | -
L histidine reversible transport via proton symport | H+ [extracellular space] + L-Histidine [extracellular space] -> H+ [cytosol] + L-Histidine [cytosol] | several | - | k141_597_46 | -
Hydroxymethl pyrimidine phosphate ABC transport | 4-Amino-5-hydroxymethyl-2-methylpyrimidine [extracellular space] + ATP [cytosol] + H2O [cytosol] -> 4-Amino-5-hydroxymethyl-2-methylpyrimidine [cytosol] + ADP [cytosol] + H+ [cytosol] + Phosphate [cytosol] | several | - | k141_1001_42 | -
Ydroxyphenylacetate transport in via proton symporter | 4-Hydroxyphenylacetate [extracellular space] + H+ [extracellular space] -> 4-Hydroxyphenylacetate [cytosol] + H+ [cytosol] | several | - | k141_813_65 | -
Hydroquinone transport inout via proton symport | H+ [extracellular space] + Hydroquinone [extracellular space] <-> H+ [cytosol] + Hydroquinone [cytosol] | several | - | - | -
L-isoleucine transport via ABC system | ATP [cytosol] + H2O [cytosol] + L-Isoleucine [extracellular space] -> ADP [cytosol] + H+ [cytosol] + L-Isoleucine [cytosol] + Phosphate [cytosol] | several | - | k141_61_193 or k141_770_103 or k141_949_495 or k141_949_496 or (k141_249_49 and k141_249_50 and k141_249_51 and k141_249_52) | -
L isoleucine reversible transport via proton symport | H+ [extracellular space] + L-Isoleucine [extracellular space] -> H+ [cytosol] + L-Isoleucine [cytosol] | several | - | k141_247_65 or k141_597_80 | -
Inositol transport in via ABC transport | ATP [cytosol] + H2O [cytosol] + Myo-Inositol [extracellular space] -> ADP [cytosol] + H+ [cytosol] + Myo-Inositol [cytosol] + Phosphate [cytosol] | several | - | k141_449_123 | -
Inositol transport in via proton symport | H+ [extracellular space] + Myo-Inositol [extracellular space] -> H+ [cytosol] + Myo-Inositol [cytosol] | several | - | k141_1067_32 or k141_534_78 or k141_601_48 | -
Inosine transport in via proton symport | H+ [extracellular space] + Inosine [extracellular space] -> H+ [cytosol] + Inosine [cytosol] | several | - | k141_949_47 | -
Isethionate transport via ABC system | ATP [cytosol] + H2O [cytosol] + Isethionate [extracellular space] -> ADP [cytosol] + H+ [cytosol] + Isethionate [cytosol] + Phosphate [cytosol] | several | - | k141_597_49 and k141_965_52 | -
Lactose transport via ABC system (import) | ATP [cytosol] + H2O [cytosol] + Lactose [extracellular space] -> ADP [cytosol] + H+ [cytosol] + Lactose [cytosol] + Phosphate [cytosol] | several | - | k141_449_107 or (k141_249_54 and k141_449_117) or (k141_601_51 and k141_601_52) | -
Cysteate transport via ABC system | L-Cysteate [extracellular space] + ATP [cytosol] + H2O [cytosol] -> L-Cysteate [cytosol] + ADP [cytosol] + H+ [cytosol] + Phosphate [cytosol] | several | - | k141_597_49 and k141_965_52 | -
L-leucine transport via ABC system | ATP [cytosol] + H2O [cytosol] + L-Leucine [extracellular space] -> ADP [cytosol] + H+ [cytosol] + L-Leucine [cytosol] + Phosphate [cytosol] | several | - | k141_61_193 or k141_770_103 or k141_949_495 or k141_949_496 or (k141_249_49 and k141_249_50 and k141_249_51 and k141_249_52) | -
L-leucine transport in via sodium symport | L-Leucine [periplasm] + Sodium [periplasm] <-> L-Leucine [cytosol] + Sodium [cytosol] | several | - | k141_597_80 | -